Heme and Siroheme Biosynthesis in Neisseria meningitidis MC58
Subsystem of Neisseria meningitidis MC58 SEED model (ModelSEED/ProjectNotebooks), a genome-scale metabolic model of Neisseria meningitidis MC58. It holds 12 reactions and 10 genes.

- 2 5-Aminolevulinate -> 2 H2O + H+ + Porphobilinogen in the cytosol. 5-Aminolevulinate hydro-lyase(adding 5-aminolevulinate and (EC 4.2.1.24), encoded by peg.777.
- H2O + 4 Porphobilinogen -> 4 NH3 + Hydroxymethylbilane in the cytosol. Porphobilinogen ammonia-lyase (polymerizing) (EC 2.5.1.61), encoded by peg.518.
- Hydroxymethylbilane <-> H2O + UroporphyrinogenIII in the cytosol. Hydroxymethylbilane hydro-lyase(cyclizing) (EC 4.2.1.75), encoded by peg.753.
- 4 H+ + UroporphyrinogenIII <-> 4 CO2 + CoproporphyrinogenIII in the cytosol. Uroporphyrinogen-III carboxy-lyase (EC 4.1.1.37), encoded by peg.757.
- 2 S-Adenosyl-L-methionine + CoproporphyrinogenIII <-> 2 CO2 + 2 L-Methionine + ProtoporphyrinogenIX + 2 5'-Deoxyadenosine in the cytosol. coproporphyrinogen-III:S-adenosyl-L-methionine (EC 1.3.99.22), encoded by peg.362.
- 2 S-Adenosyl-L-methionine + UroporphyrinogenIII <-> 2 S-Adenosyl-homocysteine + 2 H+ + Precorrin 2 in the cytosol. S-Adenosyl-L-methionine:uroporphyrin-III C-methyltransferase (EC 2.1.1.107), encoded by peg.1118 or peg.1154.
- NAD + Precorrin 2 <-> NADH + H+ + Sirohydrochlorin in the cytosol. S-Adenosyl-L-methionine:uroporphyrin-III C-methyltransferase (EC 1.3.1.76), encoded by peg.1118 or peg.1154.
- 2 H+ + Siroheme <-> Sirohydrochlorin + Fe2+ in the cytosol. S-Adenosyl-L-methionine:uroporphyrin-III C-methyltransferase (EC 4.99.1.4), encoded by peg.1118 or peg.1154.
- Protoporphyrin + Fe2+ <-> Heme + 2 H+ in the cytosol. Protoporphyrin ferro-lyase (EC 4.99.1.1), encoded by peg.694.
- 4 H+ + UroporphyrinogenI <-> 4 CO2 + CoproporphyrinogenI in the cytosol. Uroporphyrinogen I carboxy-lyase (EC 4.1.1.37), encoded by peg.757.
- NADPH + H+ + L-Glutamyl-tRNA-Glu <-> NADP + L-Glutamate1-semialdehyde + tRNA-Glu in the cytosol. L-glutamate-semialdehyde: NADP+ (EC 1.2.1.70), encoded by peg.554.
- 5-Aminolevulinate <-> L-Glutamate1-semialdehyde in the cytosol. (S)-4-Amino-5-oxopentanoate 4,5-aminomutase (EC 5.4.3.8), encoded by peg.1794.